One subsystem of SRR9205987.asm1 (Gibbons-Lab/2021_microbiome_course_data), a genome-scale metabolic model of an organism or community that the file does not name: 4 reactions and 3 genes.
The model file names no subsystems; reactions are grouped by the subsystem or pathway that their identifiers have in BiGG, VMH, KEGG or MetaCyc, so a group may be only a fragment of its pathway.

reaction | equation | compartment | EC | gene rule | PMID
CT6PT | CTP + D-Tagatose 6-phosphate => CDP + H+ + D-Tagatose 1,6-biphosphate | cytosol | - | k141_3_118 | -
Aldose 1-epimerase (galactose) | Beta D-Galactose => D-Galactose | cytosol | 5.1.3.3 | k141_36_22 | -
Raffinose galactohydrolase | H2O + Raffinose => D-Galactose + Sucrose | cytosol | 3.2.1.22 | k141_38_7 | -
UT6PT | D-Tagatose 6-phosphate + UTP => H+ + D-Tagatose 1,6-biphosphate + UDP | cytosol | - | k141_3_118 | -

Subsystem: Galactose metabolism